Riboflavin metabolism in an organism or community that the file does not name
Subsystem of BF_RA_Cellulose (itsamit/BovineGut), a genome-scale metabolic model of an organism or community that the file does not name. It holds 18 reactions and 11 genes.
The model file names no subsystems; reactions are grouped by the subsystem or pathway that their identifiers have in BiGG, VMH, KEGG or MetaCyc, so a group may be only a fragment of its pathway.

1. D ribulose 5 phosphate formate lyase L 3 4 dihydroxybutan 2 one 4 phosphate forming, EC 4.1.99.12
   D-Ribulose5-phosphate => Formate + 3-4-dihydroxy-2-butanone4-phosphate + H+  (c0ra)
   Genes: (fig|6666666.1104744.peg.1767) and (fig|6666666.1104744.peg.1767 or fig|6666666.1104744.peg.1782)

2. 5 amino 6 D ribitylaminouracil butanedionetransferase, EC 2.5.1.78
   4--1-D-Ribitylamino-5-aminouracil + 3-4-dihydroxy-2-butanone4-phosphate <=> 6-7-Dimethyl-8--1-D-ribityllumazine + 2 H2O + Phosphate + H+  (c0ra)
   Genes: fig|6666666.1104744.peg.1768

3. 6 7 Dimethyl 8 1 D ribityllumazine 6 7 dimethyl 8 1 D ribityllumazine 2 3 butanediyltransferase, EC 2.5.1.9
   H+ + 2 6-7-Dimethyl-8--1-D-ribityllumazine => Riboflavin + 4--1-D-Ribitylamino-5-aminouracil  (c0ra)
   Genes: fig|6666666.1104744.peg.1766

4. ATP:riboflavin 5'-phosphotransferase, EC 2.7.1.26
   ATP + Riboflavin <=> FMN + ADP + H+  (c0ra)
   Genes: (fig|6666666.1104744.peg.3266) and (fig|6666666.1104744.peg.3266)

5. ATP:FMN adenylyltransferase, EC 2.7.7.2
   ATP + FMN => PPi + FAD  (c0ra)
   Genes: (fig|6666666.1104744.peg.3266) and (fig|6666666.1104744.peg.3266)

6. GTP 7 8 8 9 dihydrolase diphosphate forming, EC 3.5.4.25
   3 H2O + GTP => 2,5-Diamino-6-(5'-phosphoribosylamino)-4-pyrimidineone + PPi + Formate + 3 H+  (c0ra)
   Genes: fig|6666666.1104744.peg.1767 or fig|6666666.1104744.peg.1782

7. 2 5 Diamino 6 hydroxy 4 5 phosphoribosylamino pyrimidine 2 aminohydrolase, EC 3.5.4.26
   H2O + H+ + 2,5-Diamino-6-(5'-phosphoribosylamino)-4-pyrimidineone => 5-Amino-6--5-phosphoribosylaminouracil + NH3  (c0ra)
   Genes: (fig|6666666.1104744.peg.1765) and (fig|6666666.1104744.peg.1765)

8. 5-amino-6-(5-phosphoribitylamino)uracil:NADP+ 1'-oxidoreductase, EC 1.1.1.193
   5-Amino-6--5-phosphoribitylaminouracil + NADP <=> NADPH + H+ + 5-Amino-6--5-phosphoribosylaminouracil  (c0ra)
   Genes: fig|6666666.1104744.peg.1765 or fig|6666666.1104744.peg.1765

9. pyrimidine phosphatase, EC 3.1.3.-, 3.1.3.104
   H2O + 5-Amino-6--5-phosphoribitylaminouracil => Phosphate + 4--1-D-Ribitylamino-5-aminouracil  (c0ra)

10. D ribulose 5 phosphate formate lyase L 3 4 dihydroxybutan 2 one 4 phosphate forming, EC 4.1.99.12
   D-Ribulose5-phosphate => Formate + 3-4-dihydroxy-2-butanone4-phosphate + H+  (c0bf)
   Genes: (fig|6666666.1032887.peg.4036) and (fig|6666666.1032887.peg.4036)

11. 5 amino 6 D ribitylaminouracil butanedionetransferase, EC 2.5.1.78
   4--1-D-Ribitylamino-5-aminouracil + 3-4-dihydroxy-2-butanone4-phosphate <=> 6-7-Dimethyl-8--1-D-ribityllumazine + 2 H2O + Phosphate + H+  (c0bf)
   Genes: fig|6666666.1032887.peg.4037

12. 6 7 Dimethyl 8 1 D ribityllumazine 6 7 dimethyl 8 1 D ribityllumazine 2 3 butanediyltransferase, EC 2.5.1.9
   H+ + 2 6-7-Dimethyl-8--1-D-ribityllumazine => Riboflavin + 4--1-D-Ribitylamino-5-aminouracil  (c0bf)
   Genes: fig|6666666.1032887.peg.4035

13. ATP:riboflavin 5'-phosphotransferase, EC 2.7.1.26
   ATP + Riboflavin <=> FMN + ADP + H+  (c0bf)
   Genes: (fig|6666666.1032887.peg.3353) and (fig|6666666.1032887.peg.3353)

14. ATP:FMN adenylyltransferase, EC 2.7.7.2
   ATP + FMN => PPi + FAD  (c0bf)
   Genes: (fig|6666666.1032887.peg.3353) and (fig|6666666.1032887.peg.3353)

15. pyrimidine phosphatase, EC 3.1.3.-, 3.1.3.104
   H2O + 5-Amino-6--5-phosphoribitylaminouracil <=> Phosphate + 4--1-D-Ribitylamino-5-aminouracil  (c0bf)

16. GTP 7 8 8 9 dihydrolase diphosphate forming, EC 3.5.4.25
   3 H2O + GTP => 2,5-Diamino-6-(5'-phosphoribosylamino)-4-pyrimidineone + PPi + Formate + 3 H+  (c0bf)
   Genes: fig|6666666.1032887.peg.4036

17. 2 5 Diamino 6 hydroxy 4 5 phosphoribosylamino pyrimidine 2 aminohydrolase, EC 3.5.4.26
   H2O + H+ + 2,5-Diamino-6-(5'-phosphoribosylamino)-4-pyrimidineone => 5-Amino-6--5-phosphoribosylaminouracil + NH3  (c0bf)
   Genes: (fig|6666666.1032887.peg.4034) and (fig|6666666.1032887.peg.4034)

18. 5-amino-6-(5-phosphoribitylamino)uracil:NADP+ 1'-oxidoreductase, EC 1.1.1.193
   5-Amino-6--5-phosphoribitylaminouracil + NADP <=> NADPH + H+ + 5-Amino-6--5-phosphoribosylaminouracil  (c0bf)
   Genes: fig|6666666.1032887.peg.4034 or fig|6666666.1032887.peg.4034

Genes: fig|6666666.1104744.peg.1767, fig|6666666.1104744.peg.1782, fig|6666666.1104744.peg.3266, fig|6666666.1104744.peg.1768, fig|6666666.1104744.peg.1766, fig|6666666.1104744.peg.1765, fig|6666666.1032887.peg.4036, fig|6666666.1032887.peg.3353, fig|6666666.1032887.peg.4037, fig|6666666.1032887.peg.4035, fig|6666666.1032887.peg.4034